A KEGG organism pathway
Organism: Streptomyces cyaneofuscatus (Prokaryotes > Bacteria > Actinomycetota > Streptomyces)
Genes are placed on KEGG's reference pathway by orthology. The organism may not use every step.

Reaction sequence 1
Step 1: D-Fructose 6-phosphate => D-Glucosamine 6-phosphate. L-Glutamine + D-Fructose 6-phosphate <=> L-Glutamate + D-Glucosamine 6-phosphate (R00768, EC 2.6.1.16). Catalysed by glutamine---fructose-6-phosphate transaminase (isomerizing): R2B67_10360, glmS (R2B67_13185), glmS (R2B67_23945).
Step 2: D-Glucosamine 6-phosphate => alpha-D-Glucosamine 1-phosphate. alpha-D-Glucosamine 1-phosphate <=> D-Glucosamine 6-phosphate (R02060, EC 5.4.2.10). Catalysed by phosphoglucosamine mutase: glmM (R2B67_13300).
Step 3: alpha-D-Glucosamine 1-phosphate => N-Acetyl-alpha-D-glucosamine 1-phosphate. Acetyl-CoA + alpha-D-Glucosamine 1-phosphate <=> CoA + N-Acetyl-alpha-D-glucosamine 1-phosphate (R05332, EC 2.3.1.157). Catalysed by bifunctional UDP-N-acetylglucosamine pyrophosphorylase / glucosamine-1-phosphate N-acetyltransferase: glmU (R2B67_21970).
Step 4: N-Acetyl-alpha-D-glucosamine 1-phosphate => UDP-N-acetyl-alpha-D-glucosamine. UTP + N-Acetyl-alpha-D-glucosamine 1-phosphate <=> Diphosphate + UDP-N-acetyl-alpha-D-glucosamine (R00416, EC 2.7.7.23). Catalysed by bifunctional UDP-N-acetylglucosamine pyrophosphorylase / glucosamine-1-phosphate N-acetyltransferase: glmU.
Step 5: UDP-N-acetyl-alpha-D-glucosamine => UDP-N-acetyl-3-(1-carboxyvinyl)-D-glucosamine. Phosphoenolpyruvate + UDP-N-acetyl-alpha-D-glucosamine <=> UDP-N-acetyl-3-(1-carboxyvinyl)-D-glucosamine + Orthophosphate (R00660, EC 2.5.1.7). Catalysed by UDP-N-acetylglucosamine 1-carboxyvinyltransferase: R2B67_06225, murA (R2B67_23020).
Step 6: UDP-N-acetyl-3-(1-carboxyvinyl)-D-glucosamine => UDP-N-acetylmuramate. UDP-N-acetylmuramate + NAD+ <=> UDP-N-acetyl-3-(1-carboxyvinyl)-D-glucosamine + NADH + H+ (R03191, EC 1.3.1.98). Catalysed by UDP-N-acetylmuramate dehydrogenase: R2B67_13590. Alternatively: UDP-N-acetylmuramate + NADP+ <=> UDP-N-acetyl-3-(1-carboxyvinyl)-D-glucosamine + NADPH + H+ (R03192, EC 1.3.1.98). Catalysed by UDP-N-acetylmuramate dehydrogenase: R2B67_13590.

Reaction sequence 2
Step 1: D-Fructose 6-phosphate <=> D-Mannose 6-phosphate. D-Mannose 6-phosphate <=> D-Fructose 6-phosphate (R00772, EC 5.3.1.8). Catalysed by mannose-6-phosphate isomerase: manA (R2B67_22665).
Step 2: D-Mannose 6-phosphate <=> D-Mannose 1-phosphate (R01818, EC 5.4.2.8). Catalysed by phosphomannomutase: R2B67_12405, R2B67_22650; mannose-1-phosphate guanylyltransferase / phosphomannomutase: R2B67_31760.
Step 3: D-Mannose 1-phosphate => GDP-mannose. GTP + D-Mannose 1-phosphate <=> Diphosphate + GDP-mannose (R00885, EC 2.7.7.13). Catalysed by mannose-1-phosphate guanylyltransferase: R2B67_22600; mannose-1-phosphate guanylyltransferase / phosphomannomutase: R2B67_31760.
Step 4: GDP-mannose => GDP-4-dehydro-6-deoxy-D-mannose. GDP-mannose <=> GDP-4-dehydro-6-deoxy-D-mannose + H2O (R00888, EC 4.2.1.47). Catalysed by GDPmannose 4,6-dehydratase: gmd (R2B67_06370).
Step 5: GDP-4-dehydro-6-deoxy-D-mannose => GDP-4-amino-4,6-dideoxy-alpha-D-mannose. GDP-4-amino-4,6-dideoxy-alpha-D-mannose + 2-Oxoglutarate <=> GDP-4-dehydro-6-deoxy-D-mannose + L-Glutamate (R10460, EC 2.6.1.102). Catalysed by perosamine synthetase: R2B67_14210.

Reaction sequence 3
Step 1: alpha-D-Glucose => alpha-D-Glucose 6-phosphate. ATP + alpha-D-Glucose <=> ADP + alpha-D-Glucose 6-phosphate (R01786, EC 2.7.1.2). Catalysed by glucokinase: R2B67_04930, R2B67_15725, R2B67_27890, R2B67_33625. Alternatively: Polyphosphate + alpha-D-Glucose <=> Polyphosphate + alpha-D-Glucose 6-phosphate (R02189, EC 2.7.1.63). Catalysed by polyphosphate glucokinase: R2B67_11545.
Step 2: alpha-D-Glucose 6-phosphate => D-Glucose 1-phosphate. D-Glucose 1-phosphate <=> alpha-D-Glucose 6-phosphate (R00959, EC 5.4.2.2). Catalysed by phosphoglucomutase: pgm (R2B67_34770).
Step 3: D-Glucose 1-phosphate => UDP-glucose. UTP + D-Glucose 1-phosphate <=> Diphosphate + UDP-glucose (R00289, EC 2.7.7.9). Catalysed by UTP--glucose-1-phosphate uridylyltransferase: galU (R2B67_21440).

Reaction sequence 4
Step 1: dTDP-4-oxo-6-deoxy-D-glucose => dTDP-4-amino-4,6-dideoxy-D-glucose. dTDP-4-amino-4,6-dideoxy-D-glucose + 2-Oxoglutarate <=> dTDP-4-oxo-6-deoxy-D-glucose + L-Glutamate (R02773, EC 2.6.1.33). Catalysed by dTDP-4-amino-4,6-dideoxy-D-glucose transaminase: R2B67_24620.
Step 2: dTDP-4-amino-4,6-dideoxy-D-glucose => dTDP-3-oxo-4,6-dideoxy-D-glucose. dTDP-4-amino-4,6-dideoxy-D-glucose + S-Adenosyl-L-methionine + Reduced acceptor <=> dTDP-3-oxo-4,6-dideoxy-D-glucose + Ammonia + L-Methionine + 5'-Deoxyadenosine + Acceptor (R08583, EC 4.3.1.30). Catalysed by dTDP-4-amino-4,6-dideoxy-D-glucose ammonia-lyase: desII (R2B67_24625).
Step 3: dTDP-3-oxo-4,6-dideoxy-D-glucose => dTDP-3-amino-3,4,6-trideoxy-D-glucose. dTDP-3-oxo-4,6-dideoxy-D-glucose + L-Glutamate <=> dTDP-3-amino-3,4,6-trideoxy-D-glucose + 2-Oxoglutarate (R06426, EC 2.6.1.106). Catalysed by dTDP-3-amino-2,3,6-trideoxy-4-keto-D-glucose/dTDP-3-amino-3,4,6-trideoxy-alpha-D-glucose/dTDP-2,6-dideoxy-D-kanosamine transaminase: R2B67_24630.
Step 4: dTDP-3-amino-3,4,6-trideoxy-D-glucose => dTDP-D-desosamine. dTDP-3-amino-3,4,6-trideoxy-D-glucose + 2 S-Adenosyl-L-methionine <=> dTDP-D-desosamine + 2 S-Adenosyl-L-homocysteine (R06427, EC 2.1.1.234). Catalysed by dTDP-3-amino-3,4,6-trideoxy-alpha-D-glucopyranose N,N-dimethyltransferase: R2B67_24635.

Reaction sequence 5
Step 1: alpha-D-Galactose => alpha-D-Galactose 1-phosphate. ATP + alpha-D-Galactose <=> ADP + alpha-D-Galactose 1-phosphate (R01092, EC 2.7.1.6). Catalysed by galactokinase: galK (R2B67_21910).
Step 2: alpha-D-Galactose 1-phosphate => UDP-alpha-D-galactose. UDP-glucose + alpha-D-Galactose 1-phosphate <=> D-Glucose 1-phosphate + UDP-alpha-D-galactose (R00955, EC 2.7.7.12). Catalysed by UDPglucose--hexose-1-phosphate uridylyltransferase: galT (R2B67_21900).

Reaction sequence 6 (genes listed for only part of it)
Step 1: dTDP-4-oxo-6-deoxy-D-glucose => dTDP-3,4-dioxo-2,6-dideoxy-D-glucose. dTDP-4-oxo-6-deoxy-D-glucose <=> dTDP-3,4-dioxo-2,6-dideoxy-D-glucose + H2O (R05518, EC 4.2.1.159). Catalysed by dTDP-4-dehydro-6-deoxy-alpha-D-glucopyranose 2,3-dehydratase: R2B67_24830.
Step 2: dTDP-3,4-dioxo-2,6-dideoxy-D-glucose => dTDP-4-oxo-2,6-dideoxy-D-allose. Reaction R11051. No gene is listed for this step.
Step 3: dTDP-4-oxo-2,6-dideoxy-D-allose => dTDP-3-methyl-4-oxo-2,6-dideoxy-D-glucose. Reaction R08933. No gene is listed for this step.
Step 4: dTDP-3-methyl-4-oxo-2,6-dideoxy-D-glucose <=> dTDP-3-methyl-4-oxo-2,6-dideoxy-L-allose (R08934, EC 5.1.3.-). Catalysed by NDP-hexose 5-epimerase: R2B67_24805; 5-epimerase: R2B67_24665, rfbC (R2B67_24675).
Step 5: dTDP-3-methyl-4-oxo-2,6-dideoxy-L-allose => dTDP-L-mycarose. dTDP-3-methyl-4-oxo-2,6-dideoxy-L-allose + NADPH + H+ <=> dTDP-L-mycarose + NADP+ (R06436, EC 1.1.1.-). Catalysed by dTDP-4-keto-6-deoxy-L-hexose 4-reductase: R2B67_24705.

Reaction sequence 7 (genes listed for only part of it)
Step 1: dTDP-4-oxo-6-deoxy-D-glucose => dTDP-3,4-dioxo-2,6-dideoxy-D-glucose. Reaction R05518 (R2B67_24830), as in step 1 of reaction sequence 6.
Step 2: dTDP-3,4-dioxo-2,6-dideoxy-D-glucose => dTDP-4-oxo-2,6-dideoxy-D-glucose. dTDP-3,4-dioxo-2,6-dideoxy-D-glucose + NADPH + H+ <=> dTDP-4-oxo-2,6-dideoxy-D-glucose + NADP+ (R05526, EC 1.1.1.384). Catalysed by dTDP-3,4-didehydro-2,6-dideoxy-alpha-D-glucose 3-reductase: R2B67_24615.
Step 3: dTDP-4-oxo-2,6-dideoxy-D-glucose => dTDP-4-oxo-2,3,6-trideoxy-D-glucose. dTDP-4-oxo-2,6-dideoxy-D-glucose + Reduced ferredoxin + H+ <=> dTDP-4-oxo-2,3,6-trideoxy-D-glucose + H2O + Oxidized ferredoxin (R08930, EC 4.2.1.164). Catalysed by dTDP-4-dehydro-2,6-dideoxy-D-glucose 3-dehydratase: rfbH (R2B67_24825).
Step 4: dTDP-4-oxo-2,3,6-trideoxy-D-glucose => dTDP-4-amino-2,3,4,6-tetradeoxy-D-glucose. Reaction R08931. No gene is listed for this step.
Step 5: dTDP-4-amino-2,3,4,6-tetradeoxy-D-glucose => dTDP-D-forosamine. Reaction R08932. No gene is listed for this step.

Reaction sequence 8 (genes listed for only part of it)
Step 1: dTDP-4-oxo-6-deoxy-D-glucose => dTDP-3,4-dioxo-2,6-dideoxy-D-glucose. Reaction R05518 (R2B67_24830), as in step 1 of reaction sequence 6.
Step 2: dTDP-3,4-dioxo-2,6-dideoxy-D-glucose => dTDP-3-amino-2,3,6-trideoxy-4-keto-D-glucose. dTDP-3,4-dioxo-2,6-dideoxy-D-glucose + L-Glutamate <=> dTDP-3-amino-2,3,6-trideoxy-4-keto-D-glucose + 2-Oxoglutarate (R06631, EC 2.6.1.-). Catalysed by dTDP-3-amino-2,3,6-trideoxy-4-keto-D-glucose/dTDP-3-amino-3,4,6-trideoxy-alpha-D-glucose/dTDP-2,6-dideoxy-D-kanosamine transaminase: R2B67_24630.
Step 3: dTDP-3-amino-2,3,6-trideoxy-4-keto-D-glucose => dTDP-3-N,N-dimethylamino-2,3,6-trideoxy-4-keto-D-glucose. Reaction R11045. No gene is listed for this step.
Step 4: dTDP-3-N,N-dimethylamino-2,3,6-trideoxy-4-keto-D-glucose <=> dTDP-3-N,N-dimethylamino-4-oxo-2,3,6-trideoxy-L-allose (R11046, EC 5.1.3.-). Catalysed by 5-epimerase: R2B67_24665, rfbC.
Step 5: dTDP-3-N,N-dimethylamino-4-oxo-2,3,6-trideoxy-L-allose => dTDP-L-megosamine. Reaction R11047. No gene is listed for this step.

Reaction sequence 9 (genes listed for only part of it)
Step 1: D-Glucose 1-phosphate => dTDP-glucose. dTTP + D-Glucose 1-phosphate <=> Diphosphate + dTDP-glucose (R02328, EC 2.7.7.24). Catalysed by glucose-1-phosphate thymidylyltransferase: R2B67_24810.
Step 2: dTDP-glucose => dTDP-4-oxo-6-deoxy-D-glucose. dTDP-glucose <=> dTDP-4-oxo-6-deoxy-D-glucose + H2O (R06513, EC 4.2.1.46). Catalysed by dTDP-glucose 4,6-dehydratase: rfbB (R2B67_24815).
Step 3: dTDP-4-oxo-6-deoxy-D-glucose => dTDP-4-amino-4,6-dideoxy-D-glucose. Reaction R02773 (R2B67_24620), as in step 1 of reaction sequence 4.
Step 4: dTDP-4-amino-4,6-dideoxy-D-glucose => dTDP-4-acetamido-4,6-dideoxy-D-glucose. Reaction R10174. No gene is listed for this step.

Further reactions
* N-Acetyl-D-mannosamine 6-phosphate => N-Acetylneuraminate 9-phosphate. N-Acetylneuraminate 9-phosphate + Orthophosphate <=> N-Acetyl-D-mannosamine 6-phosphate + Phosphoenolpyruvate + H2O (R04435, EC 2.5.1.56). Catalysed by N-acetylneuraminate synthase: R2B67_12580.
* dTDP-4-oxo-2,6-dideoxy-D-allose <=> dTDP-4-oxo-2,6-dideoxy-L-mannose (R06433, EC 5.1.3.-). Catalysed by 5-epimerase: R2B67_24665, rfbC.
* UDP-N-acetyl-alpha-D-glucosamine => UDP-N-acetyl-2-amino-2-deoxy-D-glucuronate. UDP-N-acetyl-alpha-D-glucosamine + 2 NAD+ + H2O <=> UDP-N-acetyl-2-amino-2-deoxy-D-glucuronate + 2 NADH + 2 H+ (R00421, EC 1.1.1.136). Catalysed by UDP-N-acetyl-D-glucosamine dehydrogenase: R2B67_13025.
* UDP-2-acetamido-3-amino-2,3-dideoxy-alpha-D-glucuronate => UDP-2,3-diacetamido-2,3-dideoxy-alpha-D-glucuronate. Acetyl-CoA + UDP-2-acetamido-3-amino-2,3-dideoxy-alpha-D-glucuronate <=> CoA + UDP-2,3-diacetamido-2,3-dideoxy-alpha-D-glucuronate (R10100, EC 2.3.1.201). Catalysed by UDP-2-acetamido-3-amino-2,3-dideoxy-glucuronate N-acetyltransferase: R2B67_25315.
* dTDP-3-oxo-2,6-dideoxy-D-glucose <=> dTDP-2,6-dideoxy-D-kanosamine (R08928). Catalysed by dTDP-3-amino-2,3,6-trideoxy-4-keto-D-glucose/dTDP-3-amino-3,4,6-trideoxy-alpha-D-glucose/dTDP-2,6-dideoxy-D-kanosamine transaminase: R2B67_24630.
* N-Acetyl-D-mannosamine => N-Acetylneuraminate. N-Acetylneuraminate + Orthophosphate <=> N-Acetyl-D-mannosamine + Phosphoenolpyruvate + H2O (R01804, EC 2.5.1.56). Catalysed by N-acetylneuraminate synthase: R2B67_12580.
* UDP-glucose => UDP-glucuronate. UDP-glucose + H2O + 2 NAD+ <=> UDP-glucuronate + 2 NADH + 2 H+ (R00286, EC 1.1.1.22). Catalysed by UDPglucose 6-dehydrogenase: R2B67_18605, R2B67_22495.
* GDP-4-dehydro-6-deoxy-D-mannose => GDP-L-fucose. GDP-L-fucose + NADP+ <=> GDP-4-dehydro-6-deoxy-D-mannose + NADPH + H+ (R05692, EC 1.1.1.271). Catalysed by GDP-L-fucose synthase: R2B67_06365.
* UDP-glucose <=> UDP-alpha-D-galactose (R00291, EC 5.1.3.2). Catalysed by UDP-glucose 4-epimerase: galE (R2B67_03375), galE (R2B67_06115), R2B67_20540, galE (R2B67_21905).
* dTDP-3-amino-2,3,6-trideoxy-C-methyl-D-erythro-hexopyranos-4-ulose <=> dTDP-L-4-oxovancosamine (R06628, EC 5.1.3.-). Catalysed by 5-epimerase: R2B67_24665, rfbC.
* dTDP-3-amino-2,3,6-trideoxy-4-keto-D-glucose <=> dTDP-3-amino-4-oxo-2,3,6-trideoxy-L-allose (R11138). Catalysed by 5-epimerase: R2B67_24665, rfbC.
* D-Glucose 1-phosphate => ADP-glucose. ATP + D-Glucose 1-phosphate <=> Diphosphate + ADP-glucose (R00948, EC 2.7.7.27). Catalysed by glucose-1-phosphate adenylyltransferase: glgC (R2B67_02135).
* dTDP-6-deoxy-beta-L-talose <=> dTDP-L-rhamnose (R10279, EC 5.1.3.25). Catalysed by dTDP-L-rhamnose 4-epimerase: R2B67_18700.
* alpha-D-Glucose 6-phosphate <=> D-Fructose 6-phosphate (R13199, EC 5.3.1.9). Catalysed by glucose-6-phosphate isomerase: pgi (R2B67_28870).
* D-Fructose => D-Fructose 6-phosphate. ATP + D-Fructose <=> ADP + D-Fructose 6-phosphate (R00760, EC 2.7.1.4). Catalysed by fructokinase: R2B67_34200.

Name of this pathway: Biosynthesis of nucleotide sugars - Streptomyces cyaneofuscatus
KEGG pathway scye01250
Class: Pathway map

Modules complete in this genome
* UDP-Glc biosynthesis, Glc => UDP-Glc (M00549)
* UDP-Gal biosynthesis, Gal => UDP-Gal (M00554)
* dTDP-D-desosamine biosynthesis (M00797)
* UDP-GlcNAc biosynthesis, prokaryotes, Fru-6P => UDP-GlcNAc (M00909)
* UDP-MurNAc biosynthesis, Fru-6P => UDP-MurNAc (M00995)
* GDP-L-Fuc biosynthesis, GDP-Man => GDP-L-Fuc (M01016)
* GDP-D-Rha4N biosynthesis, Fru-6P => GDP-D-Rha4N (M01006)
* GDP-Man biosynthesis, Fru-6P => GDP-Man (M01000)
